Lysine Metabolism in an organism or community that the file does not name
Subsystem of iECSP_1301 (pascalaldo/bigg_models_data), a genome-scale metabolic model of an organism or community that the file does not name. It holds 3 reactions and 3 genes.

reaction | equation | compartment | EC | gene rule | PMID
PPRDNDH: Piperideine dehydrogenase | 2 H2O + NAD+ + Piperideine → H+ + 5-Aminopentanoate + NADH | cytosol | 1.5.1 | ECSP_4096 | -
OXPTNDH: glutarate-semialdehyde:NAD+ oxidoreductase | 5-Oxopentanoate + H2O + NAD+ ⇌ Glutarate + 2 H+ + NADH | cytosol | 1.2.1.20 | ECSP_3606 | -
GLCOAS: glutaryl-CoA synthetase | CoA + ATP + Glutarate → ADP + Glutaryl-CoA + Phosphate | cytosol | 6.2.1.6 | ECSP_0771 | -